Starch and sucrose metabolism in Streptococcus intermedius (strain JTH08)
Subsystem of Path2Models BMID000000142438, a genome-scale metabolic model of Streptococcus intermedius (strain JTH08). It holds 19 reactions and 21 genes.
The model assigns no subsystems; reactions are grouped by the KEGG pathway of their KEGG reaction, so a group may be only a fragment of its pathway. Arrows are two-way because the pipeline did not curate directions.

- beta-D-fructofuranose 6-phosphate(2-) ⇌ alpha-D-glucose 6-phosphate(2-) in the intracellular. alpha-D-Glucose 6-phosphate ketol-isomerase (EC 5.3.1.9), encoded by SCIM_0133.
- alpha-D-glucose 6-phosphate(2-) ⇌ alpha-D-glucose 1-phosphate(2-) in the intracellular. alpha-D-Glucose 1-phosphate 1,6-phosphomutase (EC 5.4.2.10, 5.4.2.2, 5.4.2.5, 5.4.2.6, 5.4.2.8), encoded by SCIM_1027.
- H(+) + diphosphate(3-) + UDP-D-glucose(2-) ⇌ H(+) + UTP (3-) + alpha-D-glucose 1-phosphate(2-) in the intracellular. UTP:alpha-D-glucose-1-phosphate uridylyltransferase (EC 2.7.7.9), encoded by SCIM_1522.
- H(+) + ATP + alpha-D-glucose 1-phosphate(2-) ⇌ diphosphate(3-) + ADP-D-glucose in the intracellular. ATP:alpha-D-glucose-1-phosphate adenylyltransferase (EC 2.7.7.27), encoded by SCIM_1115 or SCIM_1116.
- linear maltodextrin + ADP ⇌ ADP-D-glucose + linear maltodextrin in the intracellular. ADP-glucose:1,4-alpha-D-glucan 4-alpha-D-glucosyltransferase (EC 2.4.1.21), encoded by SCIM_1114.
- linear maltodextrin ⇌ starch in the intracellular. 1,4-alpha-D-Glucan:1,4-alpha-D-glucan 6-alpha-D-(1,4-alpha-D-glucano)-transferase (EC 2.4.1.18), encoded by SCIM_1117.
- starch ⇌ starch + H2O in the intracellular. 1,4-alpha-D-Glucan glucanohydrolase (EC 3.2.1.1), encoded by SCIM_0786.
- linear maltodextrin + alpha-D-glucose 1-phosphate(2-) ⇌ starch + phosphate in the intracellular. 1,4-alpha-D-Glucan:orthophosphate alpha-D-glucosyltransferase (EC 2.4.1.1), encoded by SCIM_1113 or SCIM_1627.
- maltose ⇌ D-glucopyranose + linear maltodextrin in the intracellular. 1,4-alpha-D-Glucan:1,4-alpha-D-glucan 4-alpha-D-glycosyltransferase (EC 2.4.1.25), encoded by SCIM_1628.
- H2O + alpha,alpha-trehalose 6-phosphate(2-) ⇌ D-glucopyranose + beta-D-glucose 6-phosphate(2-) in the intracellular. alpha,alpha-Trehalose-6-phosphate phosphoglucohydrolase (EC 3.2.1.122, 3.2.1.93), encoded by SCIM_0422.
- H(+) + alpha-D-glucose 6-phosphate(2-) + ADP ⇌ ATP + alpha-D-glucose in the intracellular. ATP:alpha-D-glucose 6-phosphotransferase (EC 2.7.1.1, 2.7.1.2), encoded by SCIM_0780.
- sucrose + H2O ⇌ beta-D-fructofuranose + alpha-D-glucose in the intracellular. sucrose alpha-glucohydrolase (EC 3.2.1.20, 3.2.1.21, 3.2.1.22, 3.2.1.26, 3.2.1.48), encoded by SCIM_1181 or SCIM_1318.
- maltose + H2O ⇌ 2 alpha-D-glucose in the intracellular. maltose glucohydrolase (EC 3.2.1.20), encoded by SCIM_1628.
- H2O + alpha-D-glucose 6-phosphate(2-) ⇌ phosphate + alpha-D-glucose in the intracellular. alpha-D-Glucose 6-phosphate phosphohydrolase (EC 3.1.3.9), encoded by SCIM_0780.
- H(+) + ADP + beta-D-fructofuranose 6-phosphate(2-) ⇌ beta-D-fructofuranose + ATP in the intracellular. ATP:D-fructose 6-phosphotransferase (EC 2.7.1.1, 2.7.1.4), encoded by SCIM_1315.
- H2O + Sucrose 6-phosphate ⇌ beta-D-fructofuranose + alpha-D-glucose 6-phosphate(2-) in the intracellular. Sucrose 6-phosphate fructohydrolase (EC 3.2.1.26, 3.2.1.-), encoded by SCIM_1181 or SCIM_1318.
- 2 H(+) + Sucrose 6-phosphate + Protein histidine ⇌ sucrose + Protein N(pi)-phospho-L-histidine in the intracellular. protein-Npi-phospho-L-histidine:sugar phosphotransferase (EC 2.7.1.69), encoded by SCIM_1317.
- 2 H(+) + alpha,alpha-trehalose 6-phosphate(2-) + Protein histidine ⇌ alpha,alpha-trehalose + Protein N(pi)-phospho-L-histidine in the intracellular. R02780 (EC 2.7.1.69), encoded by SCIM_0421 or SCIM_1234 or SCIM_1235.
- 2 H(+) + maltose 6'-phosphate(2-) + Protein histidine ⇌ maltose + Protein N(pi)-phospho-L-histidine in the intracellular. Protein-N(pai)-phosphohistidine:sugar N(pai)-phosphotransferase (EC 2.7.1.69), encoded by SCIM_1234 or SCIM_1235 or SCIM_1566.

Genes: SCIM_0133, SCIM_1027, SCIM_0780, SCIM_1522, SCIM_1315, SCIM_1181, SCIM_1318, SCIM_1317, SCIM_1115, SCIM_1116, SCIM_1117, SCIM_0422, SCIM_0786, SCIM_1113, SCIM_1627, SCIM_1628, SCIM_1114, SCIM_0421, SCIM_1234, SCIM_1235, SCIM_1566